One subsystem of PlantCoreMetabolism v1.3.0 (NAMlab/PlantEd), a genome-scale metabolic model of an organism or community that the file does not name: 30 reactions.

1. ATPPHOSPHORIBOSYLTRANS-RXN:NIL, EC 2.4.2.17
   PRPP + ATP => 0.75 H+ + PHOSPHORIBOSYL-ATP + PPI  (plastid)

2. HISTPRATPHYD-RXN:Phosphoribosyl-ATP pyrophosphatase, EC 3.6.1.31
   H2O + PHOSPHORIBOSYL-ATP => 1.45 H+ + PHOSPHORIBOSYL-AMP + PPI  (plastid)

3. HISTCYCLOHYD-RXN:Phosphoribosyl-AMP cyclohydrolase, EC 3.5.4.19
   PHOSPHORIBOSYL-AMP + H2O => PHOSPHORIBOSYL-FORMIMINO-AICAR-P  (plastid)

4. PRIBFAICARPISOM-RXN:N-(5'-phospho-D-ribosylformimino)-5-amino-1-(5''-phosphoribosyl)-4- imidazole carboxamide isomerase, EC 5.3.1.16
   PHOSPHORIBOSYL-FORMIMINO-AICAR-P => PHOSPHORIBULOSYL-FORMIMINO-AICAR-P  (plastid)

5. GLUTAMIDOTRANS-RXN:NIL, EC 2.4.2.-
   PHOSPHORIBULOSYL-FORMIMINO-AICAR-P + GLN => H+ + AICAR + D-ERYTHRO-IMIDAZOLE-GLYCEROL-P + GLT  (plastid)

6. IMIDPHOSDEHYD-RXN:Imidazoleglycerol-phosphate dehydratase, EC 4.2.1.19
   D-ERYTHRO-IMIDAZOLE-GLYCEROL-P => IMIDAZOLE-ACETOL-P + H2O  (plastid)

7. HISTAMINOTRANS-RXN:Histidinol-phosphate aminotransferase, EC 2.6.1.9
   GLT + IMIDAZOLE-ACETOL-P => 2-KETOGLUTARATE + L-HISTIDINOL-P  (plastid)

8. HISTIDPHOS-RXN:Histidinol-phosphatase, EC 3.1.3.15
   L-HISTIDINOL-P + H2O => HISTIDINOL + Pi  (plastid)

9. HISTOLDEHYD-RXN:Histidinol dehydrogenase, EC 1.1.1.23
   NAD + HISTIDINOL => 2.35 H+ + NADH + HISTIDINAL  (plastid)

10. HISTALDEHYD-RXN:Histidinol dehydrogenase, EC 1.1.1.23
   H2O + NAD + HISTIDINAL => 0.65 H+ + NADH + HIS  (plastid)

11. ATPPHOSPHORIBOSYLTRANS-RXN:NIL, EC 2.4.2.17
   PRPP + ATP => 0.75 H+ + PHOSPHORIBOSYL-ATP + PPI  (plastid)

12. HISTPRATPHYD-RXN:Phosphoribosyl-ATP pyrophosphatase, EC 3.6.1.31
   PHOSPHORIBOSYL-ATP + H2O => 1.45 H+ + PHOSPHORIBOSYL-AMP + PPI  (plastid)

13. HISTCYCLOHYD-RXN:Phosphoribosyl-AMP cyclohydrolase, EC 3.5.4.19
   PHOSPHORIBOSYL-AMP + H2O => PHOSPHORIBOSYL-FORMIMINO-AICAR-P  (plastid)

14. PRIBFAICARPISOM-RXN:N-(5'-phospho-D-ribosylformimino)-5-amino-1-(5''-phosphoribosyl)-4- imidazole carboxamide isomerase, EC 5.3.1.16
   PHOSPHORIBOSYL-FORMIMINO-AICAR-P => PHOSPHORIBULOSYL-FORMIMINO-AICAR-P  (plastid)

15. GLUTAMIDOTRANS-RXN:NIL, EC 2.4.2.-
   PHOSPHORIBULOSYL-FORMIMINO-AICAR-P + GLN => AICAR + D-ERYTHRO-IMIDAZOLE-GLYCEROL-P + H+ + GLT  (plastid)

16. IMIDPHOSDEHYD-RXN:Imidazoleglycerol-phosphate dehydratase, EC 4.2.1.19
   D-ERYTHRO-IMIDAZOLE-GLYCEROL-P => IMIDAZOLE-ACETOL-P + H2O  (plastid)

17. HISTAMINOTRANS-RXN:Histidinol-phosphate aminotransferase, EC 2.6.1.9
   IMIDAZOLE-ACETOL-P + GLT => 2-KETOGLUTARATE + L-HISTIDINOL-P  (plastid)

18. HISTIDPHOS-RXN:Histidinol-phosphatase, EC 3.1.3.15
   L-HISTIDINOL-P + H2O => HISTIDINOL + Pi  (plastid)

19. HISTOLDEHYD-RXN:Histidinol dehydrogenase, EC 1.1.1.23
   NAD + HISTIDINOL => HISTIDINAL + 2.35 H+ + NADH  (plastid)

20. HISTALDEHYD-RXN:Histidinol dehydrogenase, EC 1.1.1.23
   H2O + NAD + HISTIDINAL => 0.65 H+ + NADH + HIS  (plastid)

21. ATPPHOSPHORIBOSYLTRANS-RXN:NIL, EC 2.4.2.17
   PRPP + ATP => 0.75 H+ + PHOSPHORIBOSYL-ATP + PPI  (plastid)

22. HISTPRATPHYD-RXN:Phosphoribosyl-ATP pyrophosphatase, EC 3.6.1.31
   PHOSPHORIBOSYL-ATP + H2O => 1.45 H+ + PHOSPHORIBOSYL-AMP + PPI  (plastid)

23. HISTCYCLOHYD-RXN:Phosphoribosyl-AMP cyclohydrolase, EC 3.5.4.19
   PHOSPHORIBOSYL-AMP + H2O => PHOSPHORIBOSYL-FORMIMINO-AICAR-P  (plastid)

24. PRIBFAICARPISOM-RXN:N-(5'-phospho-D-ribosylformimino)-5-amino-1-(5''-phosphoribosyl)-4- imidazole carboxamide isomerase, EC 5.3.1.16
   PHOSPHORIBOSYL-FORMIMINO-AICAR-P => PHOSPHORIBULOSYL-FORMIMINO-AICAR-P  (plastid)

25. GLUTAMIDOTRANS-RXN:NIL, EC 2.4.2.-
   PHOSPHORIBULOSYL-FORMIMINO-AICAR-P + GLN => AICAR + D-ERYTHRO-IMIDAZOLE-GLYCEROL-P + H+ + GLT  (plastid)

26. IMIDPHOSDEHYD-RXN:Imidazoleglycerol-phosphate dehydratase, EC 4.2.1.19
   D-ERYTHRO-IMIDAZOLE-GLYCEROL-P => IMIDAZOLE-ACETOL-P + H2O  (plastid)

27. HISTAMINOTRANS-RXN:Histidinol-phosphate aminotransferase, EC 2.6.1.9
   IMIDAZOLE-ACETOL-P + GLT => 2-KETOGLUTARATE + L-HISTIDINOL-P  (plastid)

28. HISTIDPHOS-RXN:Histidinol-phosphatase, EC 3.1.3.15
   L-HISTIDINOL-P + H2O => HISTIDINOL + Pi  (plastid)

29. HISTOLDEHYD-RXN:Histidinol dehydrogenase, EC 1.1.1.23
   NAD + HISTIDINOL => HISTIDINAL + 2.35 H+ + NADH  (plastid)

30. HISTALDEHYD-RXN:Histidinol dehydrogenase, EC 1.1.1.23
   H2O + NAD + HISTIDINAL => 0.65 H+ + NADH + HIS  (plastid)

Subsystem: histidinebiosynthesis